Path2Models BMID000000140212: Methane metabolism
Organism: Vibrio splendidus (strain LGP32)
30 reactions and 70 genes.
The model assigns no subsystems; reactions are grouped by the KEGG pathway of their KEGG reaction, so a group may be only a fragment of its pathway. Arrows are two-way because the pipeline did not curate directions.

- D-fructofuranose 1,6-bisphosphate(4-) <-> D-glyceraldehyde 3-phosphate + glycerone phosphate in the intracellular. D-fructose-1,6-bisphosphate D-glyceraldehyde-3-phosphate-lyase (glycerone-phosphate-forming) (EC 4.1.2.13), encoded by VS_2645 or MetaCyc_GH64_2603_MONOMER. KEGG R01068, R01070.
- H(+) + D-fructofuranose 1,6-bisphosphate(4-) + ADP <-> ATP + beta-D-fructofuranose 6-phosphate(2-) in the intracellular. ATP:D-fructose-6-phosphate 1-phosphotransferase (EC 2.7.1.11), encoded by VS_2913 or VS_2771 or VS_2906 or MetaCyc_GH64_2860_MONOMER. KEGG R00756, R04779.
- H2O + D-fructofuranose 1,6-bisphosphate(4-) <-> beta-D-fructofuranose 6-phosphate(2-) + phosphate in the intracellular. D-Fructose-1,6-bisphosphate 1-phosphohydrolase (EC 3.1.3.11), encoded by VS_2771 or VS_2906 or VS_2913 or MetaCyc_GH64_2721_MONOMER or MetaCyc_GH64_2853_MONOMER. KEGG R00762, R04780.
- 2-oxoglutarate + O-phospho-L-serine <-> 3-phospho-hydroxypyruvate + L-glutamate in the intracellular. 3-Phosphoserine:2-oxoglutarate aminotransferase (EC 2.6.1.52), encoded by VS_1824 or MetaCyc_GH64_1792_MONOMER. KEGG R04173.
- H(+) + NADH(2-) + 3-phospho-hydroxypyruvate <-> 3-phospho-D-glycerate + NAD(+) in the intracellular. 3-Phospho-D-glycerate:NAD+ 2-oxidoreductase (EC 1.1.1.95), encoded by VS_1609 or VS_2640 or MetaCyc_GH64_1578_MONOMER or MetaCyc_GH64_2598_MONOMER or MetaCyc_GH64_2903_MONOMER or MetaCyc_GH64_334_MONOMER. KEGG R01513.
- 3-phospho-D-glycerate <-> 2-phospho-D-glycerate in the intracellular. 2-Phospho-D-glycerate 2,3-phosphomutase (EC 5.4.2.1, 5.4.2.4), encoded by VS_0235 or VS_1699 or VS_2659 or MetaCyc_GH64_226_MONOMER or MetaCyc_GH64_2616_MONOMER. KEGG R01518.
- H2O + phosphoenolpyruvate <-> 2-phospho-D-glycerate in the intracellular. 2-phospho-D-glycerate hydro-lyase (phosphoenolpyruvate-forming) (EC 4.2.1.11), encoded by VS_2607 or MetaCyc_GH64_2566_MONOMER. KEGG R00658.
- H(+) + 2-phospho-D-glycerate + ADP <-> D-glycerate + ATP in the intracellular. ATP:(R)-glycerate 2-phosphotransferase (EC 2.7.1.165, 2.7.1.31), encoded by MetaCyc_GH64_3232_MONOMER or MetaCyc_GH64_3689_MONOMER. KEGG R08572.
- H(+) + NADH(2-) + 3-hydroxypyruvate <-> D-glycerate + NAD(+) in the intracellular. D-Glycerate:NAD+ 2-oxidoreductase (EC 1.1.1.26, 1.1.1.29, 1.1.1.79, 1.1.1.81), encoded by VS_0352. KEGG R01388.
- H(+) + NADH(2-) + oxaloacetate <-> NAD(+) + (S)-malate in the intracellular. (S)-malate:NAD+ oxidoreductase (EC 1.1.1.299, 1.1.1.37, 1.1.1.38), encoded by VS_0358. KEGG R00342.
- CoA + ATP + (S)-malate <-> (S)-malyl-CoA + ADP + phosphate in the intracellular. (S)-Malate:CoA ligase (ADP-forming) (EC 6.2.1.9), no gene assigned. KEGG R01256.
- acetyl-CoA(4-) + glyoxylate <-> (S)-malyl-CoA in the intracellular. (3S)-3-carboxy-3-hydroxypropanoyl-CoA glyoxylate-lyase (acetyl-CoA-forming) (EC 4.1.3.24), no gene assigned. KEGG R00473.
- formate + NAD(+) <-> NADH(2-) + CO(2) in the intracellular. Formate:NAD+ oxidoreductase (EC 1.2.1.2), encoded by VS_1483 or VS_1484 or VS_1485 or MetaCyc_GH64_3751_MONOMER or MetaCyc_GH64_1453_MONOMER or MetaCyc_GH64_1454_MONOMER or MetaCyc_GH64_1455_MONOMER or MetaCyc_GH64_1462_MONOMER. KEGG R00519.
- H(+) + oxaloacetate + phosphate <-> CO(2) + H2O + phosphoenolpyruvate in the intracellular. phosphate:oxaloacetate carboxy-lyase (adding phosphate;phosphoenolpyruvate-forming) (EC 4.1.1.31), encoded by VS_2890 or VS_0131. KEGG R00345.
- H(+) + CO(2) + reduced ferredoxin + acetyl-CoA(4-) <-> CoA + oxidized ferredoxin + pyruvate in the intracellular. pyruvate:ferredoxin 2-oxidoreductase (CoA-acetylating) (EC 1.2.7.-, 1.2.7.1), encoded by VS_1052 or VS_2540 or VS_2541 or VS_2542 or VS_2881. KEGG R01196.
- H2O + pyruvate + ATP <-> 2 H(+) + AMP + phosphoenolpyruvate + phosphate in the intracellular. ATP:pyruvate,water phosphotransferase (EC 2.7.9.2), encoded by VS_1407 or VS_II1225 or VS_0392 or VS_1037 or MetaCyc_GH64_4303_MONOMER or MetaCyc_GH64_1377_MONOMER. KEGG R00199.
- formate + NADP(+) <-> CO(2) + NADPH in the intracellular. formate:NADP+ oxidoreductase (EC 1.2.1.2, 1.2.1.43), encoded by VS_1483 or VS_1484 or VS_1485 or MetaCyc_GH64_3751_MONOMER or MetaCyc_GH64_1453_MONOMER or MetaCyc_GH64_1454_MONOMER or MetaCyc_GH64_1455_MONOMER or MetaCyc_GH64_1462_MONOMER. KEGG R00134.
- H(+) + NADH(2-) + S-formylglutathionate(1-) <-> S-(hydroxymethyl)glutathione(1-) + NAD(+) in the intracellular. S-(hydroxymethyl)glutathione dehydrogenase (EC 1.-.-.-, 1.1.1.284), encoded by VS_II1327. KEGG R06983.
- formaldehyde + glutathione <-> S-(hydroxymethyl)glutathione(1-) in the intracellular. S-(hydroxymethyl)glutathione synthase (EC 4.4.1.22), no gene assigned. KEGG R06982.
- H(+) + NADH(2-) + formaldehyde <-> methanol + NAD(+) in the intracellular. methanol:NAD+ oxidoreductase (EC 1.1.1.244), encoded by VS_II0148. KEGG R00605.
- hydrogen peroxide + formaldehyde <-> methanol + dioxygen in the intracellular. Methanol:oxygen oxidereductase (EC 1.1.3.13), encoded by VS_II0148. KEGG R00608.
- 2 H(+) + 2 ferrocytochrome c + formaldehyde <-> methanol + 2 ferricytochrome c in the intracellular. methanol:ferricytochrome-c oxidoreductase (EC 1.1.2.7), encoded by VS_II0148. KEGG R01146.
- H2O + O-phospho-L-serine <-> L-serine + phosphate in the intracellular. O-phospho-L-serine phosphohydrolase (EC 3.1.3.2, 3.1.3.26, 3.1.3.3, 3.1.3.8), encoded by VS_2458 or MetaCyc_GH64_4593_MONOMER or MetaCyc_GH64_2417_MONOMER. KEGG R00582.
- L-serine + glyoxylate <-> glycine + 3-hydroxypyruvate in the intracellular. L-Serine:glyoxylate aminotransferase (EC 2.6.1.45), encoded by VS_0318 or VS_2373 or VS_II0818. KEGG R00588.
- (6R)-5,10-methylenetetrahydrofolate + H2O + glycine <-> L-serine + (6S)-5,6,7,8-tetrahydrofolate in the intracellular. 5,10-Methylenetetrahydrofolate:glycine hydroxymethyltransferase (EC 2.1.2.1), encoded by VS_2373 or VS_II0818 or VS_II0816 or MetaCyc_GH64_3525_MONOMER or MetaCyc_GH64_3720_MONOMER or MetaCyc_GH64_3898_MONOMER or MetaCyc_GH64_2332_MONOMER. KEGG R00945.
- H2O + glycine + 5,10-methylenetetrahydromethanopterin(3-) <-> L-serine + 5,6,7,8-tetrahydromethanopterin(3-) in the intracellular. 5,10-methylenetetrahydromethanopterin:glycine hydroxymethyltransferase (EC 2.1.2.-, 2.1.2.1), encoded by VS_2373 or VS_II0818. KEGG R09099.
- CoA + acetyl phosphate(2-) <-> acetyl-CoA(4-) + phosphate in the intracellular. acetyl-CoA:phosphate acetyltransferase (EC 2.3.1.8), encoded by VS_0997 or MetaCyc_GH64_967_MONOMER. KEGG R00230.
- diphosphate(3-) + AMP + acetyl-CoA(4-) <-> CoA + acetate + ATP in the intracellular. Acetate:CoA ligase (AMP-forming) (EC 6.2.1.1), encoded by VS_2942 or MetaCyc_GH64_2888_MONOMER. KEGG R00235.
- acetyl phosphate(2-) + ADP <-> acetate + ATP in the intracellular. ATP:acetate phosphotransferase (EC 2.7.2.1, 2.7.2.15), encoded by VS_0998 or VS_II1135 or MetaCyc_GH64_4213_MONOMER or MetaCyc_GH64_968_MONOMER. KEGG R00315.
- H2O + S-formylglutathionate(1-) <-> H(+) + formate + glutathione in the intracellular. S-Formylglutathione hydrolase (EC 3.1.2.12), encoded by VS_II1328. KEGG R00527.